# Pentose phosphate pathway - Aneurinibacillus sp. Ricciae_BoGa-3
KEGG pathway aneu00030
Organism: Aneurinibacillus sp. Ricciae_BoGa-3 (Prokaryotes > Bacteria > Bacilli > Aneurinibacillus)
The steps and any description are KEGG's general ones. This genome's genes are matched to them by orthology.
Only part of this genome's gene assignments is listed here.
Class: Metabolism > Carbohydrate metabolism

Pentose phosphate pathway, non-oxidative phase, fructose-6P => ribose-5P (module M00007, complete in this genome)
Step 1: D-Fructose 6-phosphate + D-Glyceraldehyde 3-phosphate <=> D-Erythrose 4-phosphate + D-Xylulose 5-phosphate (R01067, EC 2.2.1.1). Catalysed by transketolase: tkt (PP175_07615), tkt (PP175_11930).
Step 2: D-Erythrose 4-phosphate + D-Fructose 6-phosphate <=> Sedoheptulose 7-phosphate + D-Glyceraldehyde 3-phosphate. Sedoheptulose 7-phosphate + D-Glyceraldehyde 3-phosphate <=> D-Erythrose 4-phosphate + D-Fructose 6-phosphate (R08575, EC 2.2.1.2). Catalysed by transaldolase: fsa (PP175_07625), fsa (PP175_24335).
Step 3: Sedoheptulose 7-phosphate + D-Glyceraldehyde 3-phosphate <=> D-Ribose 5-phosphate + D-Xylulose 5-phosphate (R01641, EC 2.2.1.1). Catalysed by transketolase: tkt.
Step 4: D-Xylulose 5-phosphate <=> D-Ribulose 5-phosphate. D-Ribulose 5-phosphate <=> D-Xylulose 5-phosphate (R01529, EC 5.1.3.1). Catalysed by ribulose-phosphate 3-epimerase: rpe (PP175_16650).
Step 5: D-Ribulose 5-phosphate <=> D-Ribose 5-phosphate. D-Ribose 5-phosphate <=> D-Ribulose 5-phosphate (R01056, EC 5.3.1.6). Catalysed by ribose 5-phosphate isomerase A: rpiA (PP175_07605); ribose 5-phosphate isomerase B: rpiB (PP175_24245).

Formaldehyde assimilation, ribulose monophosphate pathway (module M00345, complete in this genome)
Step 1: D-Ribulose 5-phosphate + Formaldehyde <=> D-arabino-Hex-3-ulose 6-phosphate (R05338, EC 4.1.2.43). Catalysed by 3-hexulose-6-phosphate synthase: hxlA (PP175_13575).
Step 2: D-arabino-Hex-3-ulose 6-phosphate <=> D-Fructose 6-phosphate (R05339, EC 5.3.1.27). Catalysed by 6-phospho-3-hexuloisomerase: hxlB (PP175_13580).
Step 3: D-Fructose 6-phosphate => D-Fructose 1,6-bisphosphate. ATP + D-Fructose 6-phosphate <=> ADP + D-Fructose 1,6-bisphosphate (R00756, EC 2.7.1.11). Catalysed by 6-phosphofructokinase 1: pfkA (PP175_08090).
Step 4: D-Fructose 1,6-bisphosphate <=> D-Glyceraldehyde 3-phosphate. D-Fructose 1,6-bisphosphate <=> Glycerone phosphate + D-Glyceraldehyde 3-phosphate (R01068, EC 4.1.2.13). Catalysed by fructose-bisphosphate aldolase, class II: fba (PP175_24340).

Pentose phosphate pathway (Pentose phosphate cycle) (module M00004, partly present)
Step 1: beta-D-Glucose 6-phosphate => D-Glucono-1,5-lactone 6-phosphate. beta-D-Glucose 6-phosphate + NADP+ <=> D-Glucono-1,5-lactone 6-phosphate + NADPH + H+ (R02736, EC 1.1.1.363, 1.1.1.49). Catalysed by glucose-6-phosphate 1-dehydrogenase: zwf (PP175_07610), zwf (PP175_14935). Alternatively: beta-D-Glucose 6-phosphate + NAD+ <=> D-Glucono-1,5-lactone 6-phosphate + NADH + H+ (R10907, EC 1.1.1.363). Catalysed by glucose-6-phosphate 1-dehydrogenase: zwf.
Step 2: D-Glucono-1,5-lactone 6-phosphate => 6-Phospho-D-gluconate. Reaction R02035.
Step 3: 6-Phospho-D-gluconate => D-Ribulose 5-phosphate. 6-Phospho-D-gluconate + NADP+ <=> D-Ribulose 5-phosphate + CO2 + NADPH + H+ (R01528, EC 1.1.1.44). Catalysed by 6-phosphogluconate dehydrogenase: gndA (PP175_04350), gnd (PP175_07620), gnd (PP175_09985). Alternatively: 6-Phospho-D-gluconate + NAD+ <=> D-Ribulose 5-phosphate + CO2 + NADH + H+ (R10221, EC 1.1.1.343). Catalysed by 6-phosphogluconate dehydrogenase: gndA, gnd.
Step 4: D-Ribulose 5-phosphate <=> D-Xylulose 5-phosphate. Reaction R01529 (rpe), as in step 4 of module M00007.
Step 5: From the product of step 3: D-Ribulose 5-phosphate <=> D-Ribose 5-phosphate. Reaction R01056 (rpiA, rpiB), as in step 5 of module M00007.
Step 6: D-Ribose 5-phosphate + D-Xylulose 5-phosphate <=> Sedoheptulose 7-phosphate + D-Glyceraldehyde 3-phosphate. Reaction R01641 (tkt), as in step 3 of module M00007.
Step 7: Sedoheptulose 7-phosphate + D-Glyceraldehyde 3-phosphate <=> D-Erythrose 4-phosphate + D-Fructose 6-phosphate. Reaction R08575 (fsa), as in step 2 of module M00007.
Step 8: D-Erythrose 4-phosphate + D-Xylulose 5-phosphate <=> D-Fructose 6-phosphate + D-Glyceraldehyde 3-phosphate. Reaction R01067 (tkt), as in step 1 of module M00007.
Step 9: D-Fructose 6-phosphate <=> alpha-D-Glucose 6-phosphate. Reaction R13199.
Step 10: alpha-D-Glucose 6-phosphate <=> beta-D-Glucose 6-phosphate. Reaction R02739.

Further reactions
D-Fructose 1,6-bisphosphate => D-Fructose 6-phosphate. D-Fructose 1,6-bisphosphate + H2O <=> D-Fructose 6-phosphate + Orthophosphate (R00762, EC 3.1.3.11). Catalysed by fructose-1,6-bisphosphatase II: glpX (PP175_07595), glpX (PP175_24325).
D-Gluconic acid => 6-Phospho-D-gluconate. ATP + D-Gluconic acid <=> ADP + 6-Phospho-D-gluconate (R01737, EC 2.7.1.12). Catalysed by gluconokinase: gntK (PP175_07640).
D-Ribose <=> D-Ribose 5-phosphate. ATP + D-Ribose <=> ADP + D-Ribose 5-phosphate (R01051, EC 2.7.1.15). Catalysed by ribokinase: rbsK (PP175_10440).
alpha-D-Ribose 1-phosphate <=> D-Ribose 5-phosphate (R01057, EC 5.4.2.7). Catalysed by phosphopentomutase: deoB (PP175_08615).
2-Deoxy-D-ribose 1-phosphate <=> 2-Deoxy-D-ribose 5-phosphate (R02749, EC 5.4.2.7). Catalysed by phosphopentomutase: deoB.
2-Deoxy-D-ribose 5-phosphate <=> D-Glyceraldehyde 3-phosphate. 2-Deoxy-D-ribose 5-phosphate <=> D-Glyceraldehyde 3-phosphate + Acetaldehyde (R01066, EC 4.1.2.4). Catalysed by deoxyribose-phosphate aldolase: deoC (PP175_10465), deoC (PP175_19410).
Deoxyribose <=> 2-Deoxy-D-ribose 5-phosphate. 2-Deoxy-D-ribose 5-phosphate + ADP <=> Deoxyribose + ATP (R02750, EC 2.7.1.15). Catalysed by ribokinase: rbsK.

Modules complete in this genome
Formaldehyde assimilation, ribulose monophosphate pathway (M00345)
Pentose phosphate pathway, non-oxidative phase, fructose-6P => ribose-5P (M00007)
Pentose phosphate pathway, archaea, fructose-6P => ribose-5P (M00580)
